Alanine, aspartate and glutamate metabolism in Streptococcus salivarius
Subsystem of 1316413.3 (emmamglass/PATHGENN), a genome-scale metabolic model of Streptococcus salivarius. It holds 16 reactions and 23 genes.
The model file names no subsystems; reactions are grouped by the subsystem or pathway that their identifiers have in BiGG, VMH, KEGG or MetaCyc, so a group may be only a fragment of its pathway.
The model names genes by KEGG entries, such as ssah:HSISS4_00466. These are probably homologs, not this organism's own genes.

1. L-Alanine:NAD+ oxidoreductase (deaminating), EC 1.4.1.1
   H2O + NAD + L-Alanine ⇌ NADH + NH3 + Pyruvate + H+  (cytosol)
   Genes: ssah:HSISS4_00466

2. ALT, EC 2.6.1.2
   2-Oxoglutarate + L-Alanine ⇌ Pyruvate + L-Glutamate  (cytosol)
   Genes: strs:SSAL8618_08400 or lrn:CMV25_06685

3. Glutamate Dehydrogenase 2, EC 1.4.1.3, 1.4.1.4
   H2O + NADP + L-Glutamate ⇌ NADPH + NH3 + 2-Oxoglutarate + H+  (cytosol)
   Genes: ssr:SALIVB_0424 or cah:CAETHG_1580

4. 2-oxoglutarate-glutamate aminotransferase, EC 2.6.1.1
   2-Oxoglutarate + L-Aspartate ⇌ L-Glutamate + Oxaloacetate  (cytosol)
   Genes: nbv:T478_0471

5. Glucosamine--Fructose-6-Phosphate Aminotransferase (Isomerizing), EC 2.6.1.16
   L-Glutamine + D-fructose-6-phosphate ⇌ D-Glucosamine phosphate + L-Glutamate  (cytosol)
   Genes: ssr:SALIVB_0898 or ssah:HSISS4_01060

6. Glutamate-Ammonia Ligase, EC 6.3.1.2
   ATP + NH3 + L-Glutamate → ADP + Phosphate + L-Glutamine + H+  (cytosol)
   Genes: ssr:SALIVB_1911

7. GLUN, EC 3.5.1.2, 3.5.1.38, 6.3.5.4
   H2O + L-Glutamine → NH3 + L-Glutamate  (cytosol)
   Genes: top:TOPB45_1276 or haxi:HAALTHF_04080n or stj:SALIVA_0507 or stj:SALIVA_0508

8. GOGAT, EC 1.4.1.13
   NADP + 2 L-Glutamate ⇌ NADPH + 2-Oxoglutarate + L-Glutamine + H+  (cytosol)
   Genes: cah:CAETHG_1580

9. 2-Oxoglutaramate amidohydrolase, EC 3.5.1.-, 3.5.1.111, 3.5.1.3
   2-Oxoglutaramate + H2O ⇌ NH3 + 2-Oxoglutarate  (cytosol)
   Genes: ssah:HSISS4_00382

10. 2-Oxosuccinamate amidohydrolase, EC 3.5.1.-, 3.5.1.3
   H2O + 2-Oxosuccinamate ⇌ NH3 + Oxaloacetate  (cytosol)
   Genes: ssah:HSISS4_00382

11. ASNN, EC 3.5.1.1, 3.5.1.38
   L-Asparagine + H2O → L-Aspartate + NH3  (cytosol)
   Genes: strs:SSAL8618_08810 or lec:LGMK_02530 or ssah:HSISS4_01625

12. ARGSS, EC 6.3.4.5
   ATP + L-Aspartate + Citrulline → L-Argininosuccinate + PPi + AMP + 2 H+  (cytosol)
   Genes: stj:SALIVA_1881

13. 2-(Nomega-L-arginino)succinate arginine-lyase (fumarate-forming), EC 4.3.2.1
   L-Argininosuccinate ⇌ L-Arginine + Fumarate  (cytosol)
   Genes: seqi:A6J79_01965 or ssah:HSISS4_01713

14. L-Aspartate ammonia-lyase, EC 3.5.1.38, 4.3.1.1
   L-Aspartate ⇌ NH3 + Fumarate  (cytosol)
   Genes: nev:NTE_00759

15. L-Aspartate:ammonia ligase (AMP-forming), EC 6.3.1.1, 6.3.5.4
   ATP + NH3 + L-Aspartate → PPi + AMP + 2 H+ + L-Asparagine  (cytosol)
   Genes: ssr:SALIVB_0381

16. L-Asparagine:2-oxo-acid aminotransferase, EC 2.6.1.14
   2-Oxo acid + L-Asparagine ⇌ 2-Oxosuccinamate + L-Amino acid  (cytosol)
   Genes: ssah:HSISS4_01082

Genes: top:TOPB45_1276, haxi:HAALTHF_04080n, stj:SALIVA_0507, stj:SALIVA_0508, strs:SSAL8618_08400, lrn:CMV25_06685, ssr:SALIVB_0424, cah:CAETHG_1580, ssr:SALIVB_0898, ssah:HSISS4_01060, ssr:SALIVB_1911, strs:SSAL8618_08810, lec:LGMK_02530, ssah:HSISS4_01625, stj:SALIVA_1881, nbv:T478_0471, seqi:A6J79_01965, ssah:HSISS4_01713, ssah:HSISS4_00466, ssah:HSISS4_01082, nev:NTE_00759, ssr:SALIVB_0381, ssah:HSISS4_00382